One subsystem of YL58 (AGStecher/OMM12-Resource), a genome-scale metabolic model of Blautia producta: 8 reactions and 7 genes.

- H2O + 2 ATP + L-Glutamine + H2CO3 => Phosphate + 2 H+ + 2 ADP + L-Glutamate + Carbamoylphosphate in the cytosol. hydrogen-carbonate:L-glutamine amido-ligase (ADP-forming, carbamate-phosphorylating) (EC 6.3.5.5, 2.7.2.9), encoded by QQQ92285_1 and (QQQ92286_1 or QQQ92675_1).
- Carbamoylphosphate + L-Aspartate <=> Phosphate + H+ + N-Carbamoyl-L-aspartate in the cytosol. Carbamoyl-phosphate:L-aspartate carbamoyltransferase (EC 2.1.3.2), encoded by QQQ92714_1.
- H2O + S-Dihydroorotate <=> H+ + N-Carbamoyl-L-aspartate in the cytosol. (S)-Dihydroorotate amidohydrolase (EC 3.5.2.3), encoded by QQQ93821_1.
- NH3 + 2 ATP + H2CO3 => Phosphate + 2 H+ + 2 ADP + Carbamoylphosphate in the cytosol. rxn07456 (EC 6.3.5.5, 2.7.2.9), encoded by QQQ92285_1 and (QQQ92286_1 or QQQ92675_1).
- S-Dihydroorotate + Ubiquinone-8 => Orotate + Ubiquinol-8 in the cytosol. (S)-dihydroorotate:quinone oxidoreductase (EC 1.3.98.1, 1.3.3.1), no gene assigned.
- PRPP + Orotate => PPi + H+ + Orotidylic acid in the cytosol. Orotidine-5'-phosphate:diphosphate phospho-alpha-D-ribosyl-transferase (EC 2.4.2.10), encoded by QQQ93817_1.
- H+ + Orotidylic acid => CO2 + UMP in the cytosol. orotidine-5'-phosphate carboxy-lyase (UMP-forming) (EC 4.1.1.23), encoded by QQQ93820_1.
- PRPP + 5-FU => PPi + 5-Fluorouridine monophosphate in the cytosol. 5-fluorouridine monophosphate:diphosphate phospho-alpha-D-ribosyl-transferase (EC 2.4.2.10), encoded by QQQ93817_1.

Genes: QQQ92285_1, QQQ92286_1, QQQ92675_1, QQQ93820_1, QQQ92714_1, QQQ93817_1, QQQ93821_1

Subsystem: UMP biosynthesis I